One subsystem of model_modified (SysBioChalmers/EnzymeConstrained_humanModels), a genome-scale metabolic model of Homo sapiens: 14 reactions and 20 genes.

1. HMR_7128, EC 2.7.7.4
   ATP + H+ + selenate -> adenylylselenate + PPi  (cytosol)
   Genes: PAPSS1 or PAPSS2

2. HMR_7129, EC 2.7.1.25
   adenylylselenate + ATP -> 3-phosphoadenylylselenate + ADP + H+  (cytosol)
   Genes: PAPSS1 or PAPSS2

3. HMR_7130
   3-phosphoadenylylselenate + NADPH -> H+ + NADP+ + PAP + selenite  (cytosol)

4. HMR_7131, EC 1.8.1.9
   4 H+ + 3 NADPH + selenite <-> 3 H2O + 3 NADP+ + selenide  (cytosol)
   Genes: TXNRD2 or TXNRD3 or TXNRD1

5. HMR_7133, EC 4.4.1.16
   alanine + H+ + pyridoxal-phosphate + selenide <-> pyridoxine-phosphate + selenocysteine  (cytosol)
   Genes: SCLY

6. HMR_7134, EC 4.4.1.1
   H2O + selenocystathionine <-> 2-oxobutyrate + H+ + NH3 + selenocysteine  (cytosol)
   Genes: CTH

7. HMR_7137, EC 4.4.1.1
   H2O + selenomethionine <-> 2-oxobutyrate + H+ + methaneselenol + NH3  (cytosol)
   Genes: CTH

8. HMR_7140, EC 2.1.1.9
   H+ + SAH + se-methyl-L-selenocysteine <-> SAM + selenocysteine  (cytosol)

9. HMR_7135, EC 4.2.1.22
   H2O + selenocystathionine -> selenohomocysteine + serine  (cytosol)
   Genes: CBS

10. HMR_7136, EC 3.3.1.1
   H2O + se-adenosyl-L-selenohomocysteine <-> adenosine + selenohomocysteine  (cytosol)
   Genes: AHCY or AHCYL2 or AHCYL1

11. HMR_7138, EC 1.14.13.8
   H+ + NADPH + O2 + selenomethionine -> H2O + NADP+ + selenomethionine-se-oxide  (cytosol)
   Genes: FMO4 or FMO5
   Evidence: PMID 17173378, 15037206

12. HMR_7139, EC 2.5.1.6
   ATP + H2O + selenomethionine <-> Pi + PPi + se-adenosylselenomethionine  (cytosol)
   Genes: MAT2B or MAT1A or MAT2A

13. HMR_7141, EC 4.4.1.16
   H2O + se-methyl-L-selenocysteine -> H+ + methaneselenol + NH3 + pyruvate  (cytosol)
   Genes: SCLY

14. HMR_8640, EC 2.1.1.37
   DNA + se-adenosylselenomethionine -> DNA-5-methylcytosine + H+ + se-adenosyl-L-selenohomocysteine  (nucleus)
   Genes: (DNMT3B and DNMT1) or TRDMT1 or DNMT3A

Subsystem: Metabolism of other amino acids